Methylglyoxal Metabolism in Acetivibrio ethanolgignens ACET 33324
Subsystem of EMBL GEMs Acetivibrio ethanolgignens ACET 33324, a genome-scale metabolic model of Acetivibrio ethanolgignens ACET 33324. It holds 3 reactions and 3 genes.
The model file names no subsystems; reactions are grouped by the subsystem or pathway that their identifiers have in BiGG, VMH, KEGG or MetaCyc, so a group may be only a fragment of its pathway.

1. Hydroxyacylglutathione hydrolase, EC 3.1.2.6
   H2O + (R)-S-Lactoylglutathione -> Reduced glutathione + H+ + D-Lactate  (cytosol)
   Genes: WP_058353560.1

2. Methylglyoxal synthase, EC 4.2.3.3
   Dihydroxyacetone phosphate -> Methylglyoxal + Phosphate  (cytosol)
   Genes: WP_058351828.1 or WP_058353452.1 (can also be spontaneous)

3. L-Lactaldehyde:NADP+ 1-oxidoreductase, EC 1.2.1.49
   H+ + Methylglyoxal + NADPH -> L-Lactaldehyde + NADP+  (cytosol)